bin.1.permissive (franciscozorrilla/metaGEM): Inorganic Ion Transport and Metabolism
Organism: an organism or community that the file does not name
13 reactions and 10 genes.
The model file names no subsystems; reactions are grouped by the subsystem or pathway that their identifiers have in BiGG, VMH, KEGG or MetaCyc, so a group may be only a fragment of its pathway.

- Cadmium [periplasm] → Cadmium [cytosol]. Cadmium (+2) transport in via permease (no H+), no gene assigned.
- H+ [cytosol] + 2 Chloride [periplasm] → 2 Chloride [cytosol] + H+ [periplasm]. Chloride transport out via proton antiport (2:1) (periplasm), encoded by NODE_84_length_6859_cov_3_518372.
- H+ [periplasm] + Potassium [periplasm] → H+ [cytosol] + Potassium [cytosol]. Potassium transport in via proton symport (periplasm), encoded by NODE_127_length_5141_cov_4_480928 or NODE_129_length_5120_cov_2_915104 or NODE_227_length_2094_cov_4_268269 or (NODE_127_length_5141_cov_4_480928 and NODE_227_length_2094_cov_4_268269).
- ATP [cytosol] + H2O [cytosol] + Magnesium [periplasm] → ADP [cytosol] + H+ [cytosol] + Magnesium [cytosol] + Phosphate [cytosol]. Magnesium (Mg+2) ABC transporter (ubtake, periplasm) (EC 3.6.3.2), encoded by NODE_118_length_5416_cov_3_377728 or NODE_144_length_4597_cov_3_435931.
- Ammonium [periplasm] ⇌ Ammonium [cytosol]. Ammonia reversible transport (periplasm), encoded by NODE_182_length_3342_cov_3_954974 (can also be spontaneous).
- O2 [periplasm] ⇌ O2 [cytosol]. O2 transport via diffusion (periplasm), spontaneous (no gene).
- ATP [cytosol] + H2O [cytosol] + Phosphate [periplasm] → ADP [cytosol] + H+ [cytosol] + 2 Phosphate [cytosol]. Phosphate transport via ABC system (uptake, periplasm) (EC 3.6.3.27), encoded by NODE_93_length_6518_cov_3_585487.
- ATP [cytosol] + H2O [cytosol] + Salmochelin-S4-Fe-III [periplasm] → ADP [cytosol] + H+ [cytosol] + Phosphate [cytosol] + Salmochelin-S4-Fe-III [cytosol]. Salmochelin S4 Fe III transport via ABC system periplasm, encoded by NODE_27_length_14245_cov_3_464834.
- FADH2 + 2 Salmochelin-S4-Fe-III → FAD + 2 Fe2+ + 2 H+ + 2 Salmochelin-S4 in the cytosol. Salmochelin S4 Fe III reduction Fe III unloading, no gene assigned.
- H+ [periplasm] + Salmochelin-S4 [periplasm] → H+ [cytosol] + Salmochelin-S4 [extracellular space]. Salmochelin S4 transport secretion periplasm, no gene assigned.
- ATP [cytosol] + H2O [cytosol] + Zinc [cytosol] → ADP [cytosol] + H+ [cytosol] + Phosphate [cytosol] + Zinc [periplasm]. Zinc (Zn+2) ABC transporter, efflux (periplasm) (EC 3.6.3.5), encoded by NODE_75_length_7506_cov_3_665817.
- ATP [cytosol] + H2O [cytosol] + Nickel [cytosol] → ADP [cytosol] + H+ [cytosol] + Phosphate [cytosol] + Nickel [periplasm]. Nickle (Ni+2) ABC transporter (periplasm) (EC 3.6.3.24), no gene assigned.
- ATP [cytosol] + H2O [cytosol] + Nickel [periplasm] → ADP [cytosol] + H+ [cytosol] + Nickel [cytosol] + Phosphate [cytosol]. Nickel transport via ABC system (uptake, periplasm) (EC 3.6.3.24), encoded by NODE_144_length_4597_cov_3_435931.